One subsystem of gel_reference_model (margu2/iGEL604-GEM), a genome-scale metabolic model of an organism or community that the file does not name: 4 reactions and 2 genes.

1. rxn07681, EC 2.3.1.16
   Acetyl-CoA + OPC6-CoA ⇌ CoA + 3-Oxo-OPC8-CoA  (system)
   Genes: IB49_05740 or IB49_07135
   Note: Included by getKEGGModelForOrganism (without HMMs)

2. rxn07685, EC 2.3.1.16
   Acetyl-CoA + OPC4-CoA ⇌ CoA + 3-Oxo-OPC6-CoA  (system)
   Genes: IB49_05740 or IB49_07135
   Note: Included by getKEGGModelForOrganism (without HMMs)

3. rxn07689, EC 2.3.1.16
   Acetyl-CoA + (+)-7-Isojasmonic acid CoA ⇌ CoA + 3-Oxo-OPC4-CoA  (system)
   Genes: IB49_05740 or IB49_07135
   Note: Included by getKEGGModelForOrganism (without HMMs)

4. R12140
   H2O + (9Z,15Z)-(13S)-12,13-Epoxyoctadeca-9,11,15-trienoic acid ⇌ 9-Hydroxy-12-oxo-10(E),15(Z)-octadecadienoic acid  (system)
   Note: Included by getKEGGModelForOrganism (without HMMs). Spontaneous reaction

Subsystem: alpha-Linolenic acid metabolism